Galactose metabolism in Escherichia coli KTE48
Subsystem of AGORA2 Escherichia coli KTE48, a genome-scale metabolic model of Escherichia coli KTE48, version 2.01. It holds 17 reactions and 25 genes.

1. galactose-6-phosphate isomerase (GAL6PI), EC 5.3.1.26
   6-Phospho-D-galactose ⇌ D-Tagatose 6-phosphate  (cytosol)
   Genes: A1S5_RS18865 or WP_000151734.1

2. Galactitol-1-phosphate dehydrogenase (GLTPD), EC 1.1.1.251
   Galactitol 1-phosphate + NAD+ ⇌ H+ + NADH + D-Tagatose 6-phosphate  (cytosol)
   Genes: (A1S5_RS08350 or WP_001585867.1) or (A1S5_RS08350 or WP_001585867.1)

3. galactonate dehydratase (GALCTND), EC 4.2.1.6
   D-Galactonate → 2-Dehydro-3-deoxy-D-galactonate + H2O  (cytosol)
   Genes: A1S5_RS00365 or A1S5_RS00365

4. 2-dehydro-3-deoxygalactonokinase (DDGALK), EC 2.7.1.58
   2-Dehydro-3-deoxy-D-galactonate + ATP → 2-Dehydro-3-deoxy-D-galactonate 6-phosphate + ADP + H+  (cytosol)
   Genes: A1S5_RS00355

5. 2-dehydro-3-deoxy-6-phosphogalactonate aldolase (DDPGALA), EC 4.1.2.21
   2-Dehydro-3-deoxy-D-galactonate 6-phosphate ⇌ Glyceraldehyde 3-phosphate + Pyruvate  (cytosol)
   Genes: A1S5_RS00360 or (A1S5_RS03765 or WP_071524591.1)

6. Tagatose-bisphosphate aldolase (TGBPA), EC 4.1.2.40
   D-Tagatose 1,6-biphosphate ⇌ Dihydroxyacetone phosphate + Glyceraldehyde 3-phosphate  (cytosol)
   Genes: A1S5_RS03205

7. galactitol-1-phosphate:NAD+ oxidoreductase (GTLPOR)
   Galactitol 1-phosphate + NAD+ ⇌ L-Tagatose 6-phosphate + NADH  (cytosol)
   Genes: A1S5_RS08350 or WP_001585867.1

8. 3-Ketolactose galactohydrolase (KLGH)
   3-Ketolactose + H2O ⇌ 3-Keto-beta-D-galactose + beta D-glucose  (cytosol)
   Genes: A1S5_RS17425 or WP_001585382.1

9. b-galactosidase (LACZ), EC 3.2.1.23
   H2O + Lactose → D-Galactose + D-glucose  (cytosol)
   Genes: (A1S5_RS17425 or WP_001585382.1) or (WP_001585382.1 or A1S5_RS17425)

10. D-Galactose:NAD+ 1-oxidoreductase (DGALOR)
   D-Galactose + H+ + NADH ⇌ galactitol + NAD+  (cytosol)
   Genes: WP_001058807.1

11. D-Galactose:NADP+ 1-Oxidoreductase (GALOR), EC 1.1.1.21
   D-Galactose + H+ + NADPH ⇌ galactitol + NADP+  (cytosol)
   Genes: WP_001058807.1

12. Galactokinase (GALK), EC 2.7.1.6
   ATP + D-Galactose → ADP + D-galactopyranose 1-phosphate + H+  (cytosol)
   Genes: WP_000053415.1 or A1S5_RS15275

13. Galactose-1-Phosphate Uridylyltransferase (GALT), EC 2.7.7.10, 2.7.7.64
   D-galactopyranose 1-phosphate + H+ + UTP ⇌ Diphosphate + UDP-D-galactose(2-)  (cytosol)
   Genes: WP_000191531.1 or A1S5_RS15270

14. UDPglucose 4-Epimerase (UDPG4E), EC 5.1.3.2
   UDPglucose ⇌ UDP-D-galactose(2-)  (cytosol)
   Genes: A1S5_RS15265 or WP_001265438.1 or A1S5_RS08570

15. UDPglucose-Hexose-1-Phosphate Uridylyltransferase (UGLT), EC 2.7.7.12
   D-galactopyranose 1-phosphate + UDPglucose ⇌ D-Glucose 1-phosphate + UDP-D-galactose(2-)  (cytosol)

16. UTP-Glucose-1-Phosphate Uridylyltransferase (GALU), EC 2.7.7.9
   D-Glucose 1-phosphate + H+ + UTP ⇌ Diphosphate + UDPglucose  (cytosol)
   Genes: A1S5_RS12810 or WP_000183060.1 or A1S5_RS08575 or WP_000718995.1

17. 1,4-Lactone hydroxyacylhydrolase (LHAH)
   1,4-Lactone + H2O ⇌ 4-Hydroxyacid + H+  (cytosol)
   Genes: WP_000635545.1

Genes: A1S5_RS00355, A1S5_RS00360, A1S5_RS03765, WP_071524591.1, WP_001058807.1, A1S5_RS18865, WP_000151734.1, A1S5_RS00365, WP_000053415.1, A1S5_RS15275, WP_000191531.1, A1S5_RS15270, A1S5_RS12810, WP_000183060.1, A1S5_RS08575, WP_000718995.1, A1S5_RS08350, WP_001585867.1, A1S5_RS17425, WP_001585382.1, WP_000635545.1, A1S5_RS03205, A1S5_RS15265, WP_001265438.1, A1S5_RS08570